Drug metabolism - other enzymes in Haemophilus influenzae CGSHiCZ412602
Subsystem of 1295140.4 (emmamglass/Bacterial_Pathogens_GENRE_Database), a genome-scale metabolic model of Haemophilus influenzae CGSHiCZ412602. It holds 9 reactions and 10 genes.
The model file names no subsystems; reactions are grouped by the subsystem or pathway that their identifiers have in BiGG, VMH, KEGG or MetaCyc, so a group may be only a fragment of its pathway.
Identifiers like hiu:HIB_13100 are KEGG genes, often of other species, which seem to stand in for this genome's matching genes.

1. 6-Methylthiopurine 5'-Monophosphate Ribonucleotide:Diphosphate Phospho-D-Ribosyltransferase (rxn11766_c), EC 2.4.2.8
   PRPP + 6-Methylmercaptopurine <-> 6-Methylthioinosine-5'-monophosphate + PPi + H+  (cytosol)
   Genes: hiu:HIB_13100

2. 6-Thioinosine 5'-Monophosphate:Diphosphate Phospho-D-Ribosyltransferase (rxn11765_c), EC 2.4.2.8
   Mercaptopurine + PRPP <-> 6-Thioinosine 5'-monophosphate + PPi + H+  (cytosol)
   Genes: hiu:HIB_13100

3. 6-thioinosine 5'-monophosphate:NAD+ oxidoreductase (rxn11768_c), EC 1.1.1.205
   H2O + NAD + 6-Thioinosine 5'-monophosphate <-> 6-Thioxanthine 5'-monophosphate + NADH + H+  (cytosol)
   Genes: cbla:CBLAS_0458 or hia:H733_0115

4. 6-Thioxanthine 5'-Monophosphate:L-Glutamine Amido-Ligase (Amp-Forming) (rxn11772_c), EC 6.3.5.2
   H2O + ATP + L-Glutamine + 6-Thioxanthine 5'-monophosphate <-> 6-Thioguanosine monophosphate + PPi + AMP + L-Glutamate + 3 H+  (cytosol)
   Genes: hia:H733_0116

5. 6-Thioguanosine Monophosphate:Diphosphate Phospho-D-Ribosyltransferase (rxn11773_c), EC 2.4.2.8
   Thioguanine + PRPP <-> 6-Thioguanosine monophosphate + PPi + H+  (cytosol)
   Genes: hiu:HIB_13100

6. 5-fluorouridine:phosphate alpha-D-ribosyltransferase (rxn11757_c), EC 2.4.2.3
   Ribose 1-phosphate + 5-FU -> 5-Fluorouridine + Phosphate  (cytosol)
   Genes: hia:H733_0176

7. ATP:5-fluorouridine 5'-phosphotransferase (rxn11760_c), EC 2.7.1.48
   ATP + 5-Fluorouridine <-> 5-Fluorouridine monophosphate + ADP + H+  (cytosol)
   Genes: abat:CFX1CAM_0174 or hia:H733_0016

8. 5'-deoxy-5-fluorocytidine aminohydrolase (rxn11749_c), EC 3.5.4.5
   5'-Deoxy-5-fluorocytidine + H2O + H+ <-> Doxifluridine + NH3  (cytosol)
   Genes: hia:H733_1105 or dau:Daud_2046

9. ATP:5-fluorodeoxyuridine 5'-phosphotransferase (rxn11761_c), EC 2.7.1.21
   Floxuridine + ATP <-> 5-Fluorodeoxyuridine monophosphate + ADP + H+  (cytosol)
   Genes: hia:H733_0411

Genes: hiu:HIB_13100, hia:H733_0176, hia:H733_1105, dau:Daud_2046, hia:H733_0411, abat:CFX1CAM_0174, hia:H733_0016, cbla:CBLAS_0458, hia:H733_0115, hia:H733_0116